A KEGG organism pathway
Organism: Okeanomitos corallinicola (Prokaryotes > Bacteria > Cyanobacteriota > Okeanomitos)
Projected from a reference pathway through KEGG orthologs, so not all of it need apply to this organism.
Only part of this genome's gene assignments is listed here.

Reaction sequence 1
1) Sulfate => Adenylyl sulfate. ATP + Sulfate <=> Diphosphate + Adenylyl sulfate (R00529, EC 2.7.7.4). Catalysed by sulfate adenylyltransferase: sat (WJM97_07770).
2) Adenylyl sulfate => 3'-Phosphoadenylyl sulfate. ATP + Adenylyl sulfate <=> ADP + 3'-Phosphoadenylyl sulfate (R00509, EC 2.7.1.25). Catalysed by adenylylsulfate kinase: cysC (WJM97_05010).
3) 3'-Phosphoadenylyl sulfate => Sulfite. Thioredoxin + 3'-Phosphoadenylyl sulfate <=> Thioredoxin disulfide + Sulfite + Adenosine 3',5'-bisphosphate (R02021, EC 1.8.4.8). Catalysed by phosphoadenosine phosphosulfate reductase: cysH (WJM97_06860).
4) Sulfite => Hydrogen sulfide. Hydrogen sulfide + 6 Oxidized ferredoxin + 3 H2O <=> Sulfite + 6 Reduced ferredoxin + 6 H+ (R00859, EC 1.8.7.1). Catalysed by sulfite reductase (ferredoxin): sir (WJM97_16105).

This pathway is Sulfur cycle - Okeanomitos corallinicola.
KEGG pathway ocf01320
Class: Pathway map

Sulfur is one of the six most common chemical elements CHNOPS that constitute living organisms. This map shows a biogeochemical cycle of sulfur compounds and how different microorganisms are responsible for chemical transformations under different environments including atmospheric, hydrospheric and lithospheric environments. Details of chemical reactions and responsible enzymes are shown in map00920 for Sulfur metabolism. Here chemical transformations are represented by KEGG modules, including sulfur reduction from elemental sulfur to hydrogen sulfide by sulfur-reducing bacteria and archaea, sulfide oxidation from hydrogen sulfide to elemental sulfur by sulfur-oxidizing phototrophs, sulfur oxidataion from thiosulfate to sulfate by sulfur-oxidizing chemotrophs, dissimilatory sulfate reduction by sulfate-reducing bacteria and archaea, and assimilatory sulfate reduction by both prokaryotes and eukaryotes excluding animals.

Modules complete in this genome
- Cysteine biosynthesis, serine => cysteine (M00021)
- Assimilatory sulfate reduction, sulfate => H2S (M00176)
